Cardiolipin Biosynthesis CL(20:2(11Z,14Z)/18:0/22:5(7Z,10Z,13Z,16Z,19Z)/20:2(11Z,14Z)) (PW324231)

Organism: Mus musculus
Category: Metabolic
Propagated by homology from PW240073

Description
Cardiolipin (CL) is an important component of the inner mitochondrial membrane where it constitutes about 20% of the total lipid composition. It is essential for the optimal function of numerous enzymes that are involved in mitochondrial energy metabolism (Wikipedia). Cardiolipin biosynthesis occurs mainly in the mitochondria, but there also exists an alternative synthesis route for CDP-diacylglycerol that takes place in the endoplasmic reticulum. This second route may supplement this pathway. All membrane-localized enzymes are coloured dark green in the image. First, dihydroxyacetone phosphate (or glycerone phosphate) from glycolysis is used by the cytosolic enzyme glycerol-3-phosphate dehydrogenase [NAD(+)] to synthesize sn-glycerol 3-phosphate. Second, the mitochondrial outer membrane enzyme glycerol-3-phosphate acyltransferase esterifies an acyl-group to the sn-1 position of sn-glycerol 3-phosphate to form 1-acyl-sn-glycerol 3-phosphate (lysophosphatidic acid or LPA). Third, the enzyme 1-acyl-sn-glycerol-3-phosphate acyltransferase converts LPA into phosphatidic acid (PA or 1,2-diacyl-sn-glycerol 3-phosphate) by esterifying an acyl-group to the sn-2 position of the glycerol backbone. PA is then transferred to the inner mitochondrial membrane to continue cardiolipin synthesis. Fourth, magnesium-dependent phosphatidate cytidylyltransferase catalyzes the conversion of PA into CDP-diacylglycerol. Fifth, CDP-diacylglycerol--glycerol-3-phosphate 3-phosphatidyltransferase synthesizes phosphatidylglycerophosphate (PGP). Sixth, phosphatidylglycerophosphatase and protein-tyrosine phosphatase dephosphorylates PGP to form phosphatidylglycerol (PG). Last, cardiolipin synthase catalyzes the synthesis of cardiolipin by transferring a phosphatidyl group from a second CDP-diacylglycerol to PG. It requires a divalent metal cation cofactor.

Proteins
Glycerol-3-phosphate dehydrogenase [NAD(+)], cytoplasmic (Gpd1, P13707); Glycerol-3-phosphate dehydrogenase [NAD(+)], cytoplasmic (Gpd1, Q5DTS5); 1-Acyl-sn-glycerol-3-phosphate acyltransferase epsilon (Agpat5, Q9D1E8); 1-acyl-sn-glycerol-3-phosphate acyltransferase epsilon (Agpat5, Q8CGN6); Phosphatidate cytidylyltransferase 2 (Cds2, Q99L43); Phosphatidate cytidylyltransferase 2 (Cds2, Q6NSU1); CDP-diacylglycerol--glycerol-3-phosphate 3-phosphatidyltransferase, mitochondrial (Pgs1, Q8BHF7); CDP-diacylglycerol--glycerol-3-phosphate 3-phosphatidyltransferase, mitochondrial (Pgs1, Q8R4R7); Phosphatidylglycerophosphatase and protein-tyrosine phosphatase 1 (Ptpmt1, Q66GT5); Phosphatidylglycerophosphatase and protein-tyrosine phosphatase 1 (Ptpmt1, Q9D622); Glycerol-3-phosphate acyltransferase; Cardiolipin synthase

Genes in the diagram
Gpam, Crls1

Metabolites
Coenzyme A; Cytidine monophosphate; Cytidine triphosphate; Dihydroxyacetone phosphate; Eicosadienoyl-CoA; Glycerol 3-phosphate; Hydrogen Ion; LysoPA(20:2(11Z,14Z)/0:0); NAD; NADH; PA(20:2(11Z,14Z)/18:0); PG(16:0/16:0); Phosphate; Pyrophosphate; Stearoyl-CoA; Water

Reactions among these elements
1. Dihydroxyacetone phosphate + NADH => Glycerol 3-phosphate + NAD; enzyme: Glycerol-3-phosphate dehydrogenase [NAD(+)], cytoplasmic (Gpd1)
2. Eicosadienoyl-CoA + Glycerol 3-phosphate => Coenzyme A + LysoPA(20:2(11Z,14Z)/0:0); enzyme: Glycerol-3-phosphate acyltransferase (Gpam)